# Monobactam biosynthesis - Trichoderma reesei QM6a
KEGG pathway tre00261
Organism: Trichoderma reesei QM6a (Eukaryotes > Fungi > Ascomycetes > Sordariomycetes)
Genes are placed on KEGG's reference pathway by orthology. The organism may not use every step.
Class: Metabolism > Biosynthesis of other secondary metabolites

Monobactams are beta-lactam antibiotics containing a monocyclic beta-lactam nucleus, which is structurally different from penicillin and cephalosporin core structures with another fused ring. This diagram shows biosynthesis of nocardicin A, a naturally occurring monobactam, via the pentapeptide formed by condensation of L-4-hydroxyphenylglycine (L-pHPG), L-arginine and L-serine. Other naturally occurring monobactams are also shown but the biosynthetic pathway is not yet fully characterized. Sulfazecin and other 3-aminomonobactamic acid derivatives are derived from serine or threonine, and tabtoxinine-beta-lactam is a phytotoxin. Aztreonam, a synthetic monobactam originally isolated as SQ 26,180 from Chromobacterium violaceum, is the first clinically used monobactam.

Reactions:
- L-Aspartate => 4-Phospho-L-aspartate. ATP + L-Aspartate <=> ADP + 4-Phospho-L-aspartate (R00480, EC 2.7.2.4). Catalysed by aspartate kinase: TRIREDRAFT_81896.
- Sulfate => Adenylyl sulfate. ATP + Sulfate <=> Diphosphate + Adenylyl sulfate (R00529, EC 2.7.7.4). Catalysed by sulfate adenylyltransferase: TRIREDRAFT_47066.

Other genes on the map:
- TRIREDRAFT_122531: aspartate-semialdehyde dehydrogenase [K00133; EC 1.2.1.11]
